M_xanthus_model_V5 (BondonMickael/M_xanthus-E_coli-Predation): biotin biosynthesis I
Organism: an organism or community that the file does not name
8 reactions and 15 genes.
The model file names no subsystems; reactions are grouped by the subsystem or pathway that their identifiers have in BiGG, VMH, KEGG or MetaCyc, so a group may be only a fragment of its pathway.

1. 3-oxo-glutaryl-[acp] methyl ester synthase [c] (rxn47768_c)
   Malonyl-acp-methyl-ester + H+ + Malonyl-acyl-carrierprotein- ⇌ 3-Ketoglutaryl-ACP-methyl-ester + ACP + CO2  (cytosol)
   Genes: (MXAN_6401 and MXAN_4768 and MXAN_6395 and MXAN_5868 and MXAN_6400 and MXAN_2476 and MXAN_6396) or (MXAN_1814 and MXAN_2097)

2. 3-oxo-glutaryl-[acp] methyl ester reductase (rxn21857_c), EC 1.1.1.100
   3-Ketoglutaryl-ACP-methyl-ester + H+ + NADPH ⇌ 3-Hydroxyglutaryl-ACP-methyl-ester + NADP  (cytosol)
   Genes: MXAN_4770

3. RXN-11477 (rxn21858_c), EC 4.2.1.59
   3-Hydroxyglutaryl-ACP-methyl-ester → Enoylglutaryl-ACP-methyl-esters + H2O  (cytosol)
   Genes: MXAN_6393 and MXAN_4725 and MXAN_6397

4. RXN-11478 (rxn21859_c), EC 1.3.1.10
   Enoylglutaryl-ACP-methyl-esters + H+ + NADPH ⇌ Glutaryl-ACP-methyl-esters + NADP  (cytosol)
   Genes: MXAN_6034

5. 3-oxo-pimeloyl-[acp] methyl ester reductase (rxn21861_c), EC 1.1.1.100
   3-Ketopimeloyl-ACP-methyl-esters + H+ + NADPH ⇌ 3-hydroxypimeloyl-ACP-methyl-esters + NADP  (cytosol)
   Genes: MXAN_4770 or MXAN_4770

6. RXN-11481 (rxn21862_c), EC 4.2.1.59
   3-hydroxypimeloyl-ACP-methyl-esters → Enoylpimeloyl-ACP-methyl-esters + H2O  (cytosol)
   Genes: MXAN_6393 and MXAN_4725 and MXAN_6397

7. RXN-11482 (rxn21863_c), EC 1.3.1.10
   Enoylpimeloyl-ACP-methyl-esters + H+ + NADPH ⇌ Pimelyl-[acyl-carrier protein] methyl ester + NADP  (cytosol)
   Genes: MXAN_6034

8. biotin synthase [c] (rxn17731_c), EC 2.8.1.6
   2 S-Adenosyl-L-methionine + L-Cysteine + Dethiobiotin → L-Alanine + BIOT + 2 5'-Deoxyadenosine + 2 L-Methionine  (cytosol)
   Genes: MXAN_1257

Genes: MXAN_4770, MXAN_6401, MXAN_4768, MXAN_6395, MXAN_5868, MXAN_6400, MXAN_2476, MXAN_6396, MXAN_1814, MXAN_2097, MXAN_6393, MXAN_4725, MXAN_6397, MXAN_6034, MXAN_1257